Caprolactam degradation in Capnocytophaga ochracea (strain ATCC 27872 / DSM 7271 / JCM 12966 / VPI 2845)
Subsystem of Path2Models BMID000000141193, a genome-scale metabolic model of Capnocytophaga ochracea (strain ATCC 27872 / DSM 7271 / JCM 12966 / VPI 2845). It holds 1 reaction.
The model assigns no subsystems; reactions are grouped by the KEGG pathway of their KEGG reaction, so a group may be only a fragment of its pathway. Arrows are two-way because the pipeline did not curate directions.

1. (S)-3-hydroxyacyl-CoA:NAD+ oxidoreductase, EC 1.1.1.157, 1.1.1.35
   H(+) + NADH(2-) + 3-oxoadipyl-CoA(5-) <-> 3-hydroxyadipyl-CoA + NAD(+)  (intracellular)